Peptidoglycan biosynthesis in Lactobacillus crispatus
Subsystem of Lactobacillus crispatus strain UMNLC14 (Tjmoutinho/Lactobacillus), a genome-scale metabolic model of Lactobacillus crispatus. It holds 7 reactions and 5 genes.
The model file names no subsystems; reactions are grouped by the subsystem or pathway that their identifiers have in BiGG, VMH, KEGG or MetaCyc, so a group may be only a fragment of its pathway.

- ATP + L-Lysine + UDP-N-acetylmuramoyl-L-alanyl-D-glutamate <=> ADP + Phosphate + H+ + UDP-N-acetylmuramoyl-L-alanyl-D-glutamyl-L-lysine in the cytosol. UDP-N-acetylmuramoyl-L-alanyl-D-glutamate:L-lysine gamma-ligase (ADP-forming) (EC 6.3.2.7), encoded by 47770__SBML_DOTOSBML_DOT__peg_._1328.
- H2O + Bactoprenyl diphosphate => Phosphate + 2 H+ + Undecaprenylphosphate in the cytosol. Undecaprenyl-diphosphate phosphohydrolase (EC 3.6.1.27), encoded by 47770__SBML_DOTOSBML_DOT__peg_._710.
- Undecaprenylphosphate + UDPMurAc(oyl-L-Ala-D-gamma-Glu-L-Lys-D-Ala-D-Ala) <=> UMP + MurAc(oyl-L-Ala-D-gamma-Glu-L-Lys-D-Ala-D-Ala)-diphospho- undecaprenol in the cytosol. UDPMurAc(oyl-L-Ala-D-gamma-Glu-L-Lys-D-Ala-D-Ala):undecaprenyl-phosphate phospho-N-acetylmuramoyl-pentapeptide-transferase (EC 2.7.8.13), encoded by 47770__SBML_DOTOSBML_DOT__peg_._814.
- Undecaprenylphosphate + UDP-N-acetylmuramoyl-L-alanyl-D-glutamyl-6-carboxy-L-lysyl-D-alanyl- D-alanine <=> UMP + Undecaprenyl-diphospho-N-acetylmuramoyl-L-alanyl-D-glutamyl-meso-2-6-diaminopimeloyl-D-alanyl-D-alanine in the cytosol. UDP-N-acetylmuramoyl-L-alanyl-gamma-D-glutamyl-meso-2,6-diaminopimeloyl-D-alanyl-D-alanine:undecaprenyl-phosphate phospho-N-acetylmuramoyl-pentapeptide-transferase (EC 2.7.8.13), encoded by 47770__SBML_DOTOSBML_DOT__peg_._814.
- UDP-N-acetylglucosamine + Undecaprenyl-diphospho-N-acetylmuramoyl-L-alanyl-D-glutamyl-meso-2-6-diaminopimeloyl-D-alanyl-D-alanine <=> UDP + Undecaprenyl-diphospho-N-acetylmuramoyl--N-acetylglucosamine-L-ala-D-glu-meso-2-6-diaminopimeloyl-D-ala-D-ala in the cytosol. UDP-N-acetyl-D-glucosamine:undecaprenyl-diphospho-N-acetylmuramoyl-L-alanyl-gamma-D-glutamyl-meso-2,6-diaminopimeloyl-D-alanyl-D-alanine 4-beta-N-acetylglucosaminlytransferase (EC 2.4.1.227), encoded by 47770__SBML_DOTOSBML_DOT__peg_._816.
- UDP-N-acetylglucosamine + MurAc(oyl-L-Ala-D-gamma-Glu-L-Lys-D-Ala-D-Ala)-diphospho- undecaprenol <=> UDP + Undecaprenyl-diphospho-N-acetylmuramoyl-(N-acetylglucosamine)-L-alanyl-gamma-D-glutamyl-L-lysyl-D-alanyl-D-alanine in the cytosol. UDP-N-acetyl-D-glucosamine:N-acetyl-alpha-D-muramyl(oyl-L-Ala-gamma-D-Glu-L-Lys-D-Ala-D-Ala)-diphosphoundecaprenol 4-beta-N-acetylglucosaminlytransferase (EC 2.4.1.227), encoded by 47770__SBML_DOTOSBML_DOT__peg_._816.
- ATP + NH3 + Undecaprenyl-diphospho-N-acetylmuramoyl-(N-acetylglucosamine)-L-alanyl-gamma-D-glutamyl-L-lysyl-D-alanyl-D-alanine => ADP + Phosphate + H+ + Undecaprenyl-diphospho-N-acetylmuramoyl-(N-acetylglucosamine)-L-alanyl-D-isoglutaminyl-L-lysyl-D-alanyl-D-alanine in the cytosol. Undecaprenyl-diphospho-N-acetylmuramoyl-(N-acetylglucosamine)-L-alanyl-gamma-D-glutamyl-L-lysyl-D-alanyl-D-alanine:ammonia ligase (ADP-forming) (EC 6.3.5.-), encoded by 47770__SBML_DOTOSBML_DOT__peg_._1334.